115711.10 (emmamglass/PATHGENN): Fatty acid biosynthesis
Organism: Chlamydia pneumoniae AR39
40 reactions and 9 genes.
The model file names no subsystems; reactions are grouped by the subsystem or pathway that their identifiers have in BiGG, VMH, KEGG or MetaCyc, so a group may be only a fragment of its pathway.
The model names genes by KEGG entries, such as cpn:CPn0058. These are probably homologs, not this organism's own genes.

1. ACCOACr, EC 6.4.1.2
   H2CO3 + ATP + Acetyl-CoA → ADP + Phosphate + H+ + Malonyl-CoA  (cytosol)
   Genes: cpn:CPn0058 or cpn:CPn0183 or cpa:CP_0586 or cpn:CPn0414

2. FabD, EC 2.3.1.39, 2.3.1.85, 2.3.1.86
   H+ + Malonyl-CoA + ACP ⇌ Malonyl-acyl-carrierprotein- + CoA  (cytosol)
   Genes: cpn:CPn0297

3. 3-oxo-hexanoyl-[acyl-carrier protein] synthase, EC 2.3.1.179, 2.3.1.180, 2.3.1.41
   Butyryl-ACP + Malonyl-acyl-carrierprotein- ⇌ CO2 + 3-Oxohexanoyl-[acp] + ACP  (cytosol)
   Genes: cpn:CPn0916

4. 3-Hydroxyhexanoyl-[Acyl-Carrier Protein] Reductase, EC 1.1.1.100, 2.3.1.85, 2.3.1.86
   D-3-Hydroxyhexanoyl-[acp] + NADP ⇌ 3-Oxohexanoyl-[acp] + NADPH  (cytosol)
   Genes: cpn:CPn0296

5. 3-oxoacyl-[acyl-carrier-protein] synthase, EC 2.3.1.179, 2.3.1.180, 2.3.1.41
   Myristoyl-ACP + Malonyl-acyl-carrierprotein- ⇌ CO2 + 3-oxohexadecanoyl-acp + ACP  (cytosol)
   Genes: cpn:CPn0916

6. (3R)-3-Hydroxypalmitoyl-[acyl-carrier-protein]:NADP+ oxidoreductase, EC 1.1.1.100, 2.3.1.85, 2.3.1.86
   R-3-hydroxypalmitoyl-acyl-carrierprotein- + NADP + 2 H+ ⇌ 3-oxohexadecanoyl-acp + NADPH  (cytosol)
   Genes: cpn:CPn0296

7. 3-oxo-decanoyl-[acyl-carrier protein] synthase, EC 2.3.1.179, 2.3.1.180, 2.3.1.41
   Octanoyl-ACP + Malonyl-acyl-carrierprotein- ⇌ CO2 + 3-oxodecanoyl-acp + ACP  (cytosol)
   Genes: cpn:CPn0916

8. (3R)-3-Hydroxydecanoyl-[acyl-carrier-protein]:NADP+ oxidoreductase, EC 1.1.1.100, 2.3.1.85, 2.3.1.86
   (R)-3-Hydroxydecanoyl-[acyl-carrier protein] + NADP ⇌ 3-oxodecanoyl-acp + NADPH + H+  (cytosol)
   Genes: cpn:CPn0296

9. Beta-Ketoacyl-Acp Synthetase, EC 2.3.1.179, 2.3.1.180, 2.3.1.41
   Dodecanoyl-ACP + Malonyl-acyl-carrierprotein- ⇌ CO2 + 3-oxotetradecanoyl-acp + ACP  (cytosol)
   Genes: cpn:CPn0916

10. 3-Oxo-Meristoyl-[Acyl-Carrier Protein] Reductase, EC 1.1.1.100, 2.3.1.85, 2.3.1.86
   NADP + HMA ⇌ 3-oxotetradecanoyl-acp + NADPH  (cytosol)
   Genes: cpn:CPn0296

11. 3-oxo-octanoyl-[acyl-carrier protein] synthase, EC 2.3.1.179, 2.3.1.180, 2.3.1.41
   Hexanoyl-ACP + H+ + Malonyl-acyl-carrierprotein- ⇌ CO2 + 3-oxooctanoyl-acp + ACP  (cytosol)
   Genes: cpn:CPn0916

12. (3R)-3-Hydroxyoctanoyl-[acyl-carrier-protein]:NADP+ oxidoreductase, EC 1.1.1.100, 2.3.1.85, 2.3.1.86
   (R)-3-Hydroxyoctanoyl-[acyl-carrier protein] + NADP ⇌ 3-oxooctanoyl-acp + NADPH + H+  (cytosol)
   Genes: cpn:CPn0296

13. Acetoacetyl-[Acyl-Carrier Protein] Synthase, EC 2.3.1.179, 2.3.1.180, 2.3.1.41
   Acetyl-ACP + Malonyl-acyl-carrierprotein- ⇌ CO2 + Acetoacetyl-ACP + ACP  (cytosol)
   Genes: cpn:CPn0916

14. (3R)-3-Hydroxybutanoyl-[acyl-carrier protein]:NADP+ oxidoreductase, EC 1.1.1.100, 2.3.1.85, 2.3.1.86
   (R)-3-Hydroxybutanoyl-[acyl-carrier protein] + NADP ⇌ Acetoacetyl-ACP + NADPH  (cytosol)
   Genes: cpn:CPn0296

15. 3-oxo-dodecanoyl-[acyl-carrier protein] synthase, EC 2.3.1.179, 2.3.1.180, 2.3.1.41
   Decanoyl-ACP + Malonyl-acyl-carrierprotein- ⇌ CO2 + 3-oxododecanoyl-acp + ACP  (cytosol)
   Genes: cpn:CPn0916

16. 3-Oxo-Dodecanoyl-[Acyl-Carrier Protein] Reductase, EC 1.1.1.100, 2.3.1.85, 2.3.1.86
   D-3-Hydroxydodecanoyl-[acp] + NADP ⇌ 3-oxododecanoyl-acp + NADPH  (cytosol)
   Genes: cpn:CPn0296

17. 3-Oxoacyl-[Acyl-Carrier-Protein] Synthase Homolog, EC 2.3.1.-, 2.3.1.179, 2.3.1.41
   hexadecanoyl-acp + H+ + Malonyl-acyl-carrierprotein- ⇌ 3-Oxostearoyl-[acp] + CO2 + ACP  (cytosol)
   Genes: cpn:CPn0916

18. acetyl-CoA:[acyl-carrier-protein] S-acetyltransferase, EC 2.3.1.179, 2.3.1.180, 2.3.1.38
   Acetyl-CoA + ACP → CoA + Acetyl-ACP  (cytosol)

19. Fatty-Acid Synthase, EC 2.3.1.85, 2.3.1.86, 4.2.1.58
   (R)-3-Hydroxyoctanoyl-[acyl-carrier protein] ⇌ (2E)-Octenoyl-[acp] + H2O  (cytosol)
   Genes: cpn:CPn0651

20. Enoyl-[Acyl-Carrier-Protein] Reductase (Nadph) (N-C8:0), EC 1.3.1.10, 1.3.1.39, 2.3.1.85
   NADPH + H+ + (2E)-Octenoyl-[acp] ⇌ NADP + Octanoyl-ACP  (cytosol)
   Genes: cpn:CPn0406

21. Trans Oct-2-Enoyl-[Acp] Reductase, EC 1.3.1.9, 2.3.1.86
   NAD + Octanoyl-ACP ⇌ NADH + H+ + (2E)-Octenoyl-[acp]  (cytosol)
   Genes: cpn:CPn0406

22. Fatty-Acid Synthase, EC 2.3.1.85, 2.3.1.86, 4.2.1.58
   D-3-Hydroxyhexanoyl-[acp] ⇌ (2E)-Hexenoyl-[acp] + H2O  (cytosol)
   Genes: cpn:CPn0651

23. Enoyl-[Acyl-Carrier-Protein] Reductase (Nadph) (N-C6:0), EC 1.3.1.10, 1.3.1.39, 2.3.1.85
   NADPH + H+ + (2E)-Hexenoyl-[acp] ⇌ NADP + Hexanoyl-ACP  (cytosol)
   Genes: cpn:CPn0406

24. Trans Hex-2-Enoyl-[Acp]-Reductase, EC 1.3.1.9, 2.3.1.86
   NAD + Hexanoyl-ACP ⇌ NADH + H+ + (2E)-Hexenoyl-[acp]  (cytosol)
   Genes: cpn:CPn0406

25. Fatty-Acid Synthase, EC 2.3.1.85, 2.3.1.86, 4.2.1.58
   (R)-3-Hydroxydecanoyl-[acyl-carrier protein] ⇌ (2E)-Decenoyl-[acp] + H2O + H+  (cytosol)
   Genes: cpn:CPn0651

26. 2enoyl-acp reductase (c10:0), EC 1.3.1.9, 2.3.1.86
   NAD + Decanoyl-ACP ⇌ NADH + 2 H+ + (2E)-Decenoyl-[acp]  (cytosol)
   Genes: cpn:CPn0406

27. Enoyl-[Acyl-Carrier-Protein] Reductase (Nadph) (N-C10:0), EC 1.3.1.10, 2.3.1.85
   NADPH + 2 H+ + (2E)-Decenoyl-[acp] ⇌ NADP + Decanoyl-ACP  (cytosol)
   Genes: cpn:CPn0406

28. Crotonoyl-[Acyl-Carrier-Protein] Hydratase, EC 4.2.1.58
   (R)-3-Hydroxybutanoyl-[acyl-carrier protein] ⇌ But-2-enoyl-[acyl-carrier protein] + H2O  (cytosol)
   Genes: cpn:CPn0651

29. 2enoyl-acp reductase (c4:0), EC 1.3.1.9, 2.3.1.86
   NAD + Butyryl-ACP ⇌ NADH + 2 H+ + But-2-enoyl-[acyl-carrier protein]  (cytosol)
   Genes: cpn:CPn0406

30. Enoyl-[Acyl-Carrier-Protein] Reductase (Nadph) (N-C4:0), EC 1.3.1.10
   NADPH + 2 H+ + But-2-enoyl-[acyl-carrier protein] ⇌ NADP + Butyryl-ACP  (cytosol)
   Genes: cpn:CPn0406

31. Fatty-Acid Synthase, EC 2.3.1.85, 2.3.1.86, 4.2.1.58
   D-3-Hydroxydodecanoyl-[acp] ⇌ (2E)-Dodecenoyl-[acp] + H2O  (cytosol)
   Genes: cpn:CPn0651

32. Trans Dodec-2-Enoyl-[Acp] Reductase, EC 1.3.1.9, 2.3.1.86
   NAD + Dodecanoyl-ACP ⇌ NADH + 2 H+ + (2E)-Dodecenoyl-[acp]  (cytosol)
   Genes: cpn:CPn0406

33. Enoyl-[Acyl-Carrier-Protein] Reductase (Nadph) (N-C12:0), EC 1.3.1.10, 1.3.1.39, 2.3.1.85
   NADPH + 2 H+ + (2E)-Dodecenoyl-[acp] ⇌ NADP + Dodecanoyl-ACP  (cytosol)
   Genes: cpn:CPn0406

34. Fatty-Acid Synthase, EC 2.3.1.85, 2.3.1.86, 4.2.1.59
   HMA ⇌ (2E)-Tetradecenoyl-[acp] + H2O  (cytosol)
   Genes: cpn:CPn0651

35. C-acyltransferase(decarboxylating, oxoacyl- and enoyl-reducing), EC 1.3.1.9, 2.3.1.86
   NAD + Myristoyl-ACP ⇌ NADH + 2 H+ + (2E)-Tetradecenoyl-[acp]  (cytosol)
   Genes: cpn:CPn0406

36. C-acyltransferase(decarboxylating, oxoacyl- and enoyl-reducing and, EC 1.3.1.10, 2.3.1.85
   NADP + Myristoyl-ACP ⇌ NADPH + 2 H+ + (2E)-Tetradecenoyl-[acp]  (cytosol)
   Genes: cpn:CPn0406

37. Fatty-Acid Synthase, EC 2.3.1.85, 2.3.1.86, 4.2.1.61
   2 H+ + R-3-hydroxypalmitoyl-acyl-carrierprotein- ⇌ (2E)-Hexadecenoyl-[acp] + H2O  (cytosol)
   Genes: cpn:CPn0651

38. Hexadecanoyl-[Acyl-Carrier Protein:Malonyl-Coa, EC 1.3.1.10, 2.3.1.85
   NADPH + H+ + (2E)-Hexadecenoyl-[acp] ⇌ NADP + hexadecanoyl-acp  (cytosol)
   Genes: cpn:CPn0406

39. 2enoyl-acp reductase (c16:0), EC 1.3.1.9, 2.3.1.86
   NAD + hexadecanoyl-acp ⇌ NADH + H+ + (2E)-Hexadecenoyl-[acp]  (cytosol)
   Genes: cpn:CPn0406

40. [Acyl-Carrier-Protein] Acetyltransferase
   CoA + H+ + hexadecanoyl-acp → Palmitoyl-CoA + ACP  (cytosol)